1A01 (sirno/niche_expansion_data): Lysine metabolism
Organism: an organism or community that the file does not name
6 reactions and 4 genes.
The model file names no subsystems; reactions are grouped by the subsystem or pathway that their identifiers have in BiGG, VMH, KEGG or MetaCyc, so a group may be only a fragment of its pathway.

1. Lysine oxygenase (LYSMO), EC 1.13.12.2
   L-Lysine + O2 => CO2 + H+ + H2O + 5-Aminopentanamide  (cytosol)

2. APENTAMAH, EC 3.5.1.30
   H2O + 5-Aminopentanamide => 5-Aminopentanoate + Ammonia  (cytosol)
   Genes: SEED_fig_666_1450_peg_4962

3. 5-aminopentanoate:2-oxoglutarate aminotransferase (APTNAT), EC 2.6.1.48
   2-Oxoglutarate + 5-Aminopentanoate <=> L-Glutamate + 5-Oxopentanoate  (cytosol)

4. Glutarate-semialdehyde:NAD+ oxidoreductase (OXPTNDH), EC 1.2.1.20
   H2O + NAD+ + 5-Oxopentanoate => 2 H+ + NADH + Glutarate  (cytosol)
   Genes: SEED_fig_666_1450_peg_1051 or SEED_fig_666_1450_peg_3412

5. Glutaryl-CoA synthetase (GLCOAS), EC 6.2.1.6
   ATP + CoA + Glutarate => ADP + Phosphate + Glutaryl-CoA  (cytosol)
   Genes: SEED_fig_666_1450_peg_2395

6. Glutaryl-CoA dehydrogenase (citosol) (GLUTCOADHc), EC 1.3.99.7
   FAD + H+ + Glutaryl-CoA => Crotonoyl-CoA + CO2 + FADH2  (cytosol)

Genes: SEED_fig_666_1450_peg_4962, SEED_fig_666_1450_peg_2395, SEED_fig_666_1450_peg_1051, SEED_fig_666_1450_peg_3412